# Sulfur metabolism - Rhodopseudomonas palustris DX-1
KEGG pathway rpx00920
Organism: Rhodopseudomonas palustris DX-1 (Prokaryotes > Bacteria > Alphaproteobacteria > Rhodopseudomonas)
Genes are placed on KEGG's reference pathway by orthology. The organism may not use every step.
Only part of this genome's gene assignments is listed here.
Class: Metabolism > Energy metabolism

[Assimilatory sulfate reduction, sulfate => H2S (module M00176, complete in this genome)]
(1) Sulfate <=> Adenylyl sulfate. ATP + Sulfate <=> Diphosphate + Adenylyl sulfate (R00529, EC 2.7.7.4). Catalysed by bifunctional enzyme CysN/CysC: Rpdx1_0803; sulfate adenylyltransferase subunit 2: Rpdx1_0802.
(2) Adenylyl sulfate => 3'-Phosphoadenylyl sulfate. ATP + Adenylyl sulfate <=> ADP + 3'-Phosphoadenylyl sulfate (R00509, EC 2.7.1.25). Catalysed by bifunctional enzyme CysN/CysC: Rpdx1_0803.
(3) 3'-Phosphoadenylyl sulfate => Sulfite. Thioredoxin + 3'-Phosphoadenylyl sulfate <=> Thioredoxin disulfide + Sulfite + Adenosine 3',5'-bisphosphate (R02021, EC 1.8.4.8). Catalysed by phosphoadenosine phosphosulfate reductase: Rpdx1_0801.
(4) Sulfite <=> Hydrogen sulfide. Hydrogen sulfide + 3 NADP+ + 3 H2O <=> Sulfite + 3 NADPH + 3 H+ (R00858, EC 1.8.1.2). Catalysed by sulfite reductase (NADPH) flavoprotein alpha-component: Rpdx1_1639; sulfite reductase (NADPH) hemoprotein beta-component: Rpdx1_4430.

[Cysteine biosynthesis, serine => cysteine (module M00021, complete in this genome)]
(1) L-Serine => O-Acetyl-L-serine. L-Serine + Acetyl-CoA <=> O-Acetyl-L-serine + CoA (R00586, EC 2.3.1.30). Catalysed by serine O-acetyltransferase: Rpdx1_1947, Rpdx1_4086.
(2) O-Acetyl-L-serine + Hydrogen sulfide => L-Cysteine. O-Acetyl-L-serine + Hydrogen sulfide <=> L-Cysteine + Acetate (R00897, EC 2.5.1.47). Catalysed by cysteine synthase: Rpdx1_0638, Rpdx1_2903, Rpdx1_3176.

[Dimethylsulfoniopropionate (DMSP) degradation, demethylation pathway, DMSP => methanethiol (module M00990, partly present)]
(1) S,S-Dimethyl-beta-propiothetin => 3-(Methylthio)propanoate. Reaction R10333.
(2) 3-(Methylthio)propanoate => 3-(Methylthio)propanoyl-CoA. ATP + 3-(Methylthio)propanoate + CoA <=> AMP + Diphosphate + 3-(Methylthio)propanoyl-CoA (R10820, EC 6.2.1.44). Catalysed by 3-(methylthio)propionyl---CoA ligase: Rpdx1_2722, Rpdx1_4662.
(3) 3-(Methylthio)propanoyl-CoA => 3-(Methylthio)acryloyl-CoA. 3-(Methylthio)propanoyl-CoA + Acceptor <=> 3-(Methylthio)acryloyl-CoA + Reduced acceptor (R11130, EC 1.3.99.41). Catalysed by 3-(methylsulfanyl)propanoyl-CoA dehydrogenase: Rpdx1_0976, Rpdx1_1126.
(4) 3-(Methylthio)acryloyl-CoA => Methanethiol + Acetaldehyde. 3-(Methylthio)acryloyl-CoA + 2 H2O <=> Acetaldehyde + Methanethiol + CoA + CO2 (R10936, EC 4.2.1.155). Catalysed by (methylthio)acryloyl-CoA hydratase: Rpdx1_3746.

[Further reactions]
Thiosulfate => Tetrathionate. 2 Thiosulfate + 2 Ferricytochrome c <=> Tetrathionate + 2 Ferrocytochrome c (R00029, EC 1.8.2.2). Catalysed by thiosulfate dehydrogenase: Rpdx1_3506.
Thiosulfate => Sulfate. Thiosulfate + 5 H2O + 8 Ferricytochrome c <=> 2 Sulfate + 8 Ferrocytochrome c + 10 H+ (R10151). Catalysed by L-cysteine S-thiosulfotransferase: Rpdx1_3146; L-cysteine S-thiosulfotransferase: Rpdx1_3147; S-sulfosulfanyl-L-cysteine sulfohydrolase: Rpdx1_3143; sulfane dehydrogenase subunit SoxC: Rpdx1_3142; S-disulfanyl-L-cysteine oxidoreductase SoxD: Rpdx1_3141.
Hydrogen sulfide => Sulfur. Hydrogen sulfide + 2 Ferricytochrome c <=> Sulfur + 2 Ferrocytochrome c + 2 H+ (R09499, EC 1.8.2.3). Catalysed by sulfide dehydrogenase [flavocytochrome c] flavoprotein chain: Rpdx1_3137, Rpdx1_3138.
3'-Phosphoadenylyl sulfate => Adenylyl sulfate. 3'-Phosphoadenylyl sulfate + H2O <=> Adenylyl sulfate + Orthophosphate (R00508, EC 3.1.3.7). Catalysed by 3'(2'), 5'-bisphosphate nucleotidase: Rpdx1_3896.
Hydrogen sulfide => Polysulfide. n Hydrogen sulfide + n Quinone <=> Polysulfide + n Hydroquinone (R10152, EC 1.8.5.4). Catalysed by sulfide:quinone oxidoreductase: Rpdx1_1159, Rpdx1_2433.
Thiosulfate => Sulfite. Thiosulfate + Cyanide ion <=> Sulfite + Thiocyanate (R01931, EC 2.8.1.1). Catalysed by thiosulfate/3-mercaptopyruvate sulfurtransferase: Rpdx1_0366, Rpdx1_1737.
L-Homoserine => O-Succinyl-L-homoserine. Succinyl-CoA + L-Homoserine <=> CoA + O-Succinyl-L-homoserine (R01777, EC 2.3.1.46). Catalysed by homoserine O-acetyltransferase/O-succinyltransferase: Rpdx1_4655; homoserine O-succinyltransferase/O-acetyltransferase: Rpdx1_4775.

[Other genes on the map]
Rpdx1_0797: sulfate ABC transporter, ATPase subunit [K02045; EC 7.3.2.3]
Rpdx1_0799: sulfate ABC transporter, inner membrane subunit CysT [K02046]
Rpdx1_4434: sulfate ABC transporter, inner membrane subunit CysT [K02046]
Rpdx1_3468: extracellular solute-binding protein family 3 [K15553]
Rpdx1_2454: ABC transporter related protein [K15555; EC 7.6.2.14]
Rpdx1_3471: ABC transporter related protein [K15555; EC 7.6.2.14]

[Modules complete in this genome]
Cysteine biosynthesis, serine => cysteine (M00021)
Assimilatory sulfate reduction, sulfate => H2S (M00176)
Sulfur oxidation, SOX system, thiosulfate => sulfate (M00595)
